One subsystem of SRR9219933.asm1 (Gibbons-Lab/2021_microbiome_course_data), a genome-scale metabolic model of an organism or community that the file does not name: 3 reactions.
The model file names no subsystems; reactions are grouped by the subsystem or pathway that their identifiers have in BiGG, VMH, KEGG or MetaCyc, so a group may be only a fragment of its pathway.

reaction | equation | compartment | EC | gene rule | PMID
Aminoacetaldehyde oxidation | Aminoacetaldehyde + H2O + NAD+ <=> Glycine + 2 H+ + NADH | cytosol | - | - | -
Metanesulfonate reductase  NADPH2 | Methanethiol + 3 H2O + 3 NADP+ <=> 4 H+ + Methanesulfonate + 3 NADPH | cytosol | 1.8.2.2 | - | -
PAPSSH | 2 H+ + Adenosine 3',5'-bisphosphate + Sulfate <=> H2O + 3'-Phosphoadenylyl sulfate | cytosol | 3.6.2.2 | - | -

Subsystem: Sulfur metabolism